AGORA2 Escherichia coli O104 H4 str Ec12 0465: NAD metabolism
Organism: Escherichia coli O104 H4 str Ec12 0465
20 reactions and 27 genes.

1. L-aspartate oxidase (ASPO1), EC 1.4.3.16
   L-aspartate + H2O + O2 → Hydrogen peroxide + Ammonium + Oxaloacetate  (cytosol)
   Genes: WP_001094498.1 or AK820_RS17015
   MetaNetX MNXR81763

2. L-aspartate oxidase (ASPO5), EC 1.4.3.16
   L-aspartate + Fumarate → H+ + Iminoaspartate + Succinate  (cytosol)

3. quinolinate synthase (QULNS), EC 4.1.99.-
   Dihydroxyacetone phosphate + Iminoaspartate → 2 H2O + phosphate + quinolinate(2-)  (cytosol)
   Genes: 1240778.3.1078.peg
   MetaNetX MNXR84092

4. Nicotinate-Nucleotide Diphosphorylase (Carboxylating) (NNDPR), EC 2.4.2.19
   2 H+ + 5-Phospho-alpha-D-ribose 1-diphosphate + quinolinate(2-) → CO2 + Nicotinate D-ribonucleotide + Diphosphate  (cytosol)
   Genes: 1240778.3.447.peg
   Rhea 12736; KEGG R03348; MetaNetX MNXR101980

5. Nicotinate-Nucleotide Adenylyltransferase (NNATr), EC 2.7.7.1, 2.7.7.18
   ATP + H+ + Nicotinate D-ribonucleotide → Deamino-NAD+ + Diphosphate  (cytosol)
   Genes: 1240778.3.981.peg
   Rhea 22863; KEGG R03005; MetaNetX MNXR101978

6. NAD synthase (nh3) (NADS1), EC 6.3.1.5, 6.3.5.1
   ATP + Deamino-NAD+ + Ammonium → AMP + H+ + NAD+ + Diphosphate  (cytosol)
   Genes: 1240778.3.2447.peg
   Rhea 21191; KEGG R00189; MetaNetX MNXR101897

7. NAD Synthase (Glutamine-Hydrolysing) (NADS2), EC 6.3.5.1
   ATP + Deamino-NAD+ + L-glutamine + H2O → AMP + L-glutamate + H+ + NAD+ + Diphosphate  (cytosol)
   Genes: WP_000970109.1
   Rhea 24387; KEGG R00257; MetaNetX MNXR97678

8. Nicotinate-nucleotide dimethylbenzimidazole phosphoribosyltransferase (NNDMBRT), EC 2.4.2.21
   5,6-Dimethylbenzimidazole + Nicotinate D-ribonucleotide → N1-(5-Phospho-alpha-D-ribosyl)-5,6-dimethylbenzimidazole + H+ + Nicotinate  (cytosol)
   Genes: WP_001193802.1 or AK820_RS14040
   MetaNetX MNXR3837

9. NAPRTase (NAPRT), EC 2.4.2.11
   H+ + Nicotinate + 5-Phospho-alpha-D-ribose 1-diphosphate → Nicotinate D-ribonucleotide + Diphosphate  (cytosol)
   Genes: AK820_RS06685 or WP_001297200.1
   MetaNetX MNXR101910

10. Nicotinate D-Ribonucleotide Phosphohydrolase (NT5C), EC 3.1.3.-, 3.1.3.5
   H2O + Nicotinate D-ribonucleotide → Nicotinate D-ribonucleoside + phosphate  (cytosol)
   Genes: AK820_RS04155
   Rhea 30938; KEGG R03346; MetaNetX MNXR102027

11. nucleotide phosphatase (NP1_r), EC 2.4.2.1
   H+ + Nicotinate + alpha-D-Ribose 1-phosphate ⇌ Nicotinate D-ribonucleoside + phosphate  (cytosol)
   Genes: AK820_RS01590 or (WP_000084573.1 or WP_000224877.1)
   MetaNetX MNXR3856

12. L-aspartate oxidase (ASPO6), EC 1.4.3.16
   L-aspartate + O2 → Hydrogen peroxide + H+ + Iminoaspartate  (cytosol)
   Genes: 1240778.3.3374.peg
   MetaNetX MNXR81767

13. NAD Kinase (NADK), EC 2.7.1.23
   ATP + NAD+ → ADP + H+ + NADP+  (cytosol)
   Genes: AK820_RS17230
   Rhea 18632; KEGG R00104; MetaNetX MNXR101882

14. NAD kinase (dTTP) (NADK2), EC 2.7.1.23
   dTTP + NAD+ → dTDP + H+ + NADP+  (cytosol)
   Genes: AK820_RS17230
   MetaNetX MNXR94325

15. NADP phosphatase (NADPPPS), EC 3.1.3.-, 3.1.3.1, 3.1.3.2
   H2O + NADP+ → NAD+ + phosphate  (cytosol)
   Genes: WP_001299673.1

16. nicotinamide-nucleotide adenylyltransferase (NMNAT), EC 2.7.7.1, 2.7.7.18
   ATP + H+ + NMN → NAD+ + Diphosphate  (cytosol)
   Genes: AK820_RS01620 or AK820_RS04860
   Rhea 21363; KEGG R00137; MetaNetX MNXR95841

17. NMN phosphatase (NMNPH), EC 3.1.3.2
   ADP + H+ + NMN → ATP + N-Ribosylnicotinamide  (cytosol)
   Genes: AK820_RS01620 or AK820_RS01815
   MetaNetX MNXR4644

18. Purine-Nucleoside Phosphorylase (PNP), EC 2.4.2.-, 2.4.2.1
   phosphate + N-Ribosylnicotinamide ⇌ H+ + Nicotinamide + alpha-D-Ribose 1-phosphate  (cytosol)
   Genes: AK820_RS01590 or (WP_000084573.1 or WP_000224877.1)
   KEGG R02294; MetaNetX MNXR103048

19. nicotinamidase (NNAM), EC 3.5.1.19
   H2O + Nicotinamide → Nicotinate + Ammonium  (cytosol)
   Genes: AK820_RS12490
   MetaNetX MNXR83458

20. NAD(P) transhydrogenase (B-specific) (THD1), EC 1.6.1.1
   NAD+ + NADPH ⇌ NADH + NADP+  (cytosol)
   Genes: (WP_001120810.1 or AK820_RS25190) or AK820_RS11360 or (WP_000014036.1 or AK820_RS11355)
   MetaNetX MNXR3771

Genes: WP_001094498.1, AK820_RS17015, 1240778.3.3374.peg, AK820_RS17230, WP_001299673.1, 1240778.3.2447.peg, WP_000970109.1, AK820_RS06685, WP_001297200.1, AK820_RS01620, AK820_RS04860, AK820_RS01815, AK820_RS12490, 1240778.3.981.peg, WP_001193802.1, AK820_RS14040, 1240778.3.447.peg, AK820_RS01590, WP_000084573.1, WP_000224877.1, AK820_RS04155, 1240778.3.1078.peg, WP_001120810.1, AK820_RS25190, AK820_RS11360, WP_000014036.1, AK820_RS11355